Pentose phosphate pathway in Achromobacter xylosoxidans
Subsystem of Achromobacter xylosoxidans GCA_000165835.1 (cristalzucsd/Achromobacter_xylosoxidans), a genome-scale metabolic model of Achromobacter xylosoxidans. It holds 10 reactions and 10 genes.
The model file names no subsystems; reactions are grouped by the subsystem or pathway that their identifiers have in BiGG, VMH, KEGG or MetaCyc, so a group may be only a fragment of its pathway.

1. 6-phosphogluconate dehydratase (EDD), EC 4.2.1.12
   6-Phospho-D-gluconate -> H2O + 2-Dehydro-3-deoxy-D-gluconate 6-phosphate  (cytoplasm)
   Genes: G_ADP14121__46__1 [ADP14121.1]

2. 2-dehydro-3-deoxy-phosphogluconate aldolase (EDA), EC 4.1.2.14, 4.1.2.55
   2-Dehydro-3-deoxy-D-gluconate 6-phosphate -> Glyceraldehyde 3-phosphate + Pyruvate  (cytoplasm)
   Genes: G_ADP14293__46__1 [ADP14293.1]

3. Transaldolase (TALA), EC 2.2.1.2
   Glyceraldehyde 3-phosphate + Sedoheptulose 7-phosphate <-> D-Erythrose 4-phosphate + D-Fructose 6-phosphate  (cytoplasm)
   Genes: G_ADP18301__46__1 [ADP18301.1] or G_ADP18301__46__1 [ADP18301.1]

4. Sedoheptulose 1,7-bisphosphate D-glyceraldehyde-3-phosphate-lyase (FBA3), EC 4.1.2.13
   Sedoheptulose 1,7-bisphosphate <-> Dihydroxyacetone phosphate + D-Erythrose 4-phosphate  (cytoplasm)
   Genes: G_ADP18372__46__1 [ADP18372.1]

5. Transketolase (TKT2), EC 2.2.1.1
   D-Xylulose 5-phosphate + D-Erythrose 4-phosphate <-> Glyceraldehyde 3-phosphate + D-Fructose 6-phosphate  (cytoplasm)
   Genes: (G_ADP18165__46__1 [ADP18165.1] and G_ADP18166__46__1 [ADP18166.1]) or G_ADP18423__46__1 [ADP18423.1]

6. Transketolase (TKT1), EC 2.2.1.1
   Alpha-D-Ribose 5-phosphate + D-Xylulose 5-phosphate <-> Glyceraldehyde 3-phosphate + Sedoheptulose 7-phosphate  (cytoplasm)
   Genes: G_ADP18423__46__1 [ADP18423.1] or G_ADP18166__46__1 [ADP18166.1] or G_ADP18423__46__1 [ADP18423.1]

7. Phosphogluconate dehydrogenase (GND), EC 1.1.1.44, 1.1.1.351
   6-Phospho-D-gluconate + NADP+ -> D-Ribulose 5-phosphate + NADPH + CO2  (cytoplasm)

8. Ribulose 5-phosphate 3-epimerase (RPE), EC 5.1.3.1
   D-Ribulose 5-phosphate <-> D-Xylulose 5-phosphate  (cytoplasm)
   Genes: G_ADP13701__46__1 [ADP13701.1]

9. Ribose-5-phosphate isomerase (RPI), EC 5.3.1.6
   Alpha-D-Ribose 5-phosphate <-> D-Ribulose 5-phosphate  (cytoplasm)
   Genes: G_ADP15330__46__1 [ADP15330.1]

10. Glucose 6-phosphate dehydrogenase (G6PDH2r), EC 1.1.1.363, 1.1.1.49
   NADP+ + D-Glucose 6-phosphate <-> H+ + 6-phospho-D-glucono-1,5-lactone + NADPH  (cytoplasm)
   Genes: G_ADP15438__46__1 [ADP15438.1]